One subsystem of Evidenced-Zma-Model_SEED_model (cropsinsilico/tissue-specific-FBA-models), a genome-scale metabolic model of Zea mays: 3 reactions and 5 genes.
The model file names no subsystems; reactions are grouped by the subsystem or pathway that their identifiers have in BiGG, VMH, KEGG or MetaCyc, so a group may be only a fragment of its pathway.

- H2O2 + Ethanol -> 2 H2O + Acetaldehyde in the cytosol_0. RXN66-1 (EC 1.11.1.6), encoded by GRMZM2G079348_T01.CDS or GRMZM2G079348_T03.CDS or GRMZM2G079348_T02.CDS or GRMZM2G079348_T05.CDS or GRMZM2G079348_T04.CDS.
- H2O2 + Ethanol -> 2 H2O + Acetaldehyde in the peroxisome_0. RXN66-1 (EC 1.11.1.6), encoded by GRMZM2G079348_T01.CDS or GRMZM2G079348_T03.CDS or GRMZM2G079348_T02.CDS or GRMZM2G079348_T05.CDS or GRMZM2G079348_T04.CDS.
- H2O2 + Ethanol -> 2 H2O + Acetaldehyde in the plastid_0. RXN66-1 (EC 1.11.1.6), encoded by GRMZM2G079348_T01.CDS or GRMZM2G079348_T03.CDS or GRMZM2G079348_T02.CDS or GRMZM2G079348_T05.CDS or GRMZM2G079348_T04.CDS.

Genes: GRMZM2G079348_T01.CDS, GRMZM2G079348_T03.CDS, GRMZM2G079348_T02.CDS, GRMZM2G079348_T05.CDS, GRMZM2G079348_T04.CDS

Subsystem: ethanol degradation IV